Cardiolipin Biosynthesis CL(18:1(9Z)/16:1(9Z)/22:5(4Z,7Z,10Z,13Z,16Z)/18:2(9Z,12Z)) (SMP0214374)

Organism: Homo sapiens
Category: Metabolite Pathway / Metabolic

Summary:
Cardiolipin (CL) is an important component of the inner mitochondrial membrane where it constitutes about 20% of the total lipid composition. It is essential for the optimal function of numerous enzymes that are involved in mitochondrial energy metabolism (Wikipedia). Cardiolipin biosynthesis occurs mainly in the mitochondria, but there also exists an alternative synthesis route for CDP-diacylglycerol that takes place in the endoplasmic reticulum. This second route may supplement this pathway. All membrane-localized enzymes are coloured dark green in the image. First, dihydroxyacetone phosphate (or glycerone phosphate) from glycolysis is used by the cytosolic enzyme glycerol-3-phosphate dehydrogenase [NAD(+)] to synthesize sn-glycerol 3-phosphate. Second, the mitochondrial outer membrane enzyme glycerol-3-phosphate acyltransferase esterifies an acyl-group to the sn-1 position of sn-glycerol 3-phosphate to form 1-acyl-sn-glycerol 3-phosphate (lysophosphatidic acid or LPA). Third, the enzyme 1-acyl-sn-glycerol-3-phosphate acyltransferase converts LPA into phosphatidic acid (PA or 1,2-diacyl-sn-glycerol 3-phosphate) by esterifying an acyl-group to the sn-2 position of the glycerol backbone. PA is then transferred to the inner mitochondrial membrane to continue cardiolipin synthesis. Fourth, magnesium-dependent phosphatidate cytidylyltransferase catalyzes the conversion of PA into CDP-diacylglycerol. Fifth, CDP-diacylglycerol--glycerol-3-phosphate 3-phosphatidyltransferase synthesizes phosphatidylglycerophosphate (PGP). Sixth, phosphatidylglycerophosphatase and protein-tyrosine phosphatase dephosphorylates PGP to form phosphatidylglycerol (PG). Last, cardiolipin synthase catalyzes the synthesis of cardiolipin by transferring a phosphatidyl group from a second CDP-diacylglycerol to PG. It requires a divalent metal cation cofactor.

Reactions among these elements:
1. Dihydroxyacetone phosphate + NADH => Glycerol 3-phosphate + NAD; enzyme: Glycerol-3-phosphate dehydrogenase [NAD(+)], cytoplasmic (GPD1)
2. Oleoyl-CoA + Glycerol 3-phosphate => Coenzyme A + LysoPA(18:1(9Z)/0:0); enzyme: Glycerol-3-phosphate acyltransferase (GPAM), glycerol-3-phosphate acyltransferase
3. LysoPA(18:1(9Z)/0:0) + Palmitoleyl-CoA => PA(18:1(9Z)/16:1(9Z)) + Coenzyme A; enzyme: 1-Acyl-sn-glycerol-3-phosphate acyltransferase epsilon (AGPAT5)
4. Cytidine triphosphate + PA(18:1(9Z)/16:1(9Z)) => Pyrophosphate + CDP-DG(18:1(9Z)/16:1(9Z)); enzyme: Phosphatidate cytidylyltransferase 2 (CDS2)
5. CDP-DG(18:1(9Z)/16:1(9Z)) + Glycerol 3-phosphate => PGP(18:1(9Z)/16:1(9Z)) + Cytidine monophosphate; enzyme: CDP-diacylglycerol--glycerol-3-phosphate 3-phosphatidyltransferase, mitochondrial (PGS1)

Proteins:
Glycerol-3-phosphate dehydrogenase [NAD(+)], cytoplasmic (GPD1, P21695); 1-Acyl-sn-glycerol-3-phosphate acyltransferase epsilon (AGPAT5, Q9NUQ2); Phosphatidate cytidylyltransferase 2 (CDS2, O95674); CDP-diacylglycerol--glycerol-3-phosphate 3-phosphatidyltransferase, mitochondrial (PGS1, Q32NB8); Phosphatidylglycerophosphatase and protein-tyrosine phosphatase 1 (PTPMT1, Q8WUK0); Cardiolipin synthase (CRLS1, Q9UJA2); Glycerol-3-phosphate acyltransferase

Genes in the diagram:
GPAM

Metabolites:
CDP-DG(18:1(9Z)/16:1(9Z)); CDP-DG(22:5(4Z,7Z,10Z,13Z,16Z)/18:2(9Z,12Z)); Coenzyme A; Cytidine monophosphate; Cytidine triphosphate; Dihydroxyacetone phosphate; Glycerol 3-phosphate; Hydrogen Ion; LysoPA(18:1(9Z)/0:0); NAD; NADH; Oleoyl-CoA; PA(18:1(9Z)/16:1(9Z)); Palmitoleyl-CoA; PG(16:0/16:0); PGP(18:1(9Z)/16:1(9Z)); Phosphate; Pyrophosphate; Water

References:
PMID 16678169, PMID 21173190, PMID 22409430, PMID 16460752, PMID 24549054, PMID 7772607, PMID 14702039, PMID 17974005